# Cardiolipin Biosynthesis CL(a-13:0/i-12:0/i-16:0/a-25:0)[rac] (SMP0430817)

Organism: Mus musculus
Category: Metabolite Pathway / Metabolic

## Summary
Cardiolipin (CL) is an important component of the inner mitochondrial membrane where it constitutes about 20% of the total lipid composition. It is essential for the optimal function of numerous enzymes that are involved in mitochondrial energy metabolism (Wikipedia). Cardiolipin biosynthesis occurs mainly in the mitochondria, but there also exists an alternative synthesis route for CDP-diacylglycerol that takes place in the endoplasmic reticulum. This second route may supplement this pathway. All membrane-localized enzymes are coloured dark green in the image. First, dihydroxyacetone phosphate (or glycerone phosphate) from glycolysis is used by the cytosolic enzyme glycerol-3-phosphate dehydrogenase [NAD(+)] to synthesize sn-glycerol 3-phosphate. Second, the mitochondrial outer membrane enzyme glycerol-3-phosphate acyltransferase esterifies an acyl-group to the sn-1 position of sn-glycerol 3-phosphate to form 1-acyl-sn-glycerol 3-phosphate (lysophosphatidic acid or LPA). Third, the enzyme 1-acyl-sn-glycerol-3-phosphate acyltransferase converts LPA into phosphatidic acid (PA or 1,2-diacyl-sn-glycerol 3-phosphate) by esterifying an acyl-group to the sn-2 position of the glycerol backbone. PA is then transferred to the inner mitochondrial membrane to continue cardiolipin synthesis. Fourth, magnesium-dependent phosphatidate cytidylyltransferase catalyzes the conversion of PA into CDP-diacylglycerol. Fifth, CDP-diacylglycerol--glycerol-3-phosphate 3-phosphatidyltransferase synthesizes phosphatidylglycerophosphate (PGP). Sixth, phosphatidylglycerophosphatase and protein-tyrosine phosphatase dephosphorylates PGP to form phosphatidylglycerol (PG). Last, cardiolipin synthase catalyzes the synthesis of cardiolipin by transferring a phosphatidyl group from a second CDP-diacylglycerol to PG. It requires a divalent metal cation cofactor.

## Reactions among these elements
1. Dihydroxyacetone phosphate + NADH => Glycerol 3-phosphate + NAD; catalysed by Glycerol-3-phosphate dehydrogenase [NAD(+)], cytoplasmic (Gpd1)
2. Anteisotridecanoyl-CoA + Glycerol 3-phosphate => Coenzyme A + LysoPA(a-13:0/0:0); catalysed by Glycerol-3-phosphate acyltransferase
3. LysoPA(a-13:0/0:0) + Isododecanoyl-CoA => PA(a-13:0/i-12:0) + Coenzyme A; catalysed by 1-Acyl-sn-glycerol-3-phosphate acyltransferase epsilon
4. Cytidine triphosphate + PA(a-13:0/i-12:0) => Pyrophosphate + CDP-DG(a-13:0/i-12:0); catalysed by Phosphatidate cytidylyltransferase 2
5. CDP-DG(a-13:0/i-12:0) + Glycerol 3-phosphate => PGP(a-13:0/i-12:0) + Cytidine monophosphate; catalysed by CDP-diacylglycerol--glycerol-3-phosphate 3-phosphatidyltransferase, mitochondrial

## Proteins
Glycerol-3-phosphate dehydrogenase [NAD(+)], cytoplasmic (Gpd1, P13707); Glycerol-3-phosphate dehydrogenase [NAD(+)], cytoplasmic (Gpd1, Q5DTS5); 1-Acyl-sn-glycerol-3-phosphate acyltransferase epsilon (Agpat5, Q9D1E8); 1-acyl-sn-glycerol-3-phosphate acyltransferase epsilon (Agpat5, Q8CGN6); Phosphatidate cytidylyltransferase 2 (Cds2, Q99L43); Phosphatidate cytidylyltransferase 2 (Cds2, Q6NSU1); CDP-diacylglycerol--glycerol-3-phosphate 3-phosphatidyltransferase, mitochondrial (Pgs1, Q8BHF7); CDP-diacylglycerol--glycerol-3-phosphate 3-phosphatidyltransferase, mitochondrial (Pgs1, Q8R4R7); Phosphatidylglycerophosphatase and protein-tyrosine phosphatase 1 (Ptpmt1, Q66GT5); Phosphatidylglycerophosphatase and protein-tyrosine phosphatase 1 (Ptpmt1, Q9D622); Glycerol-3-phosphate acyltransferase; Cardiolipin synthase

## Genes in the diagram
Gpam, Crls1

## Metabolites
Anteisotridecanoyl-CoA; CDP-DG(a-13:0/i-12:0); CDP-DG(i-16:0/a-25:0); Coenzyme A; Cytidine monophosphate; Cytidine triphosphate; Dihydroxyacetone phosphate; Glycerol 3-phosphate; Hydrogen Ion; Isododecanoyl-CoA; LysoPA(a-13:0/0:0); NAD; NADH; PA(a-13:0/i-12:0); PG(16:0/16:0); PGP(a-13:0/i-12:0); Phosphate; Pyrophosphate; Water

## References
PMID 3027100, PMID 3755721, PMID 3015943, PMID 1721057, PMID 16682971, PMID 16141072